Biosynthesis of secondary metabolites - Methanospirillum purgamenti (part 1 of 2)
KEGG pathway mrtj01110
Organism: Methanospirillum purgamenti (Prokaryotes > Archaea > Methanobacteriota > Methanospirillum)
Derived from the reference map by orthology, which does not show that the pathway is active here.
Class: Pathway map

Valine/isoleucine biosynthesis, pyruvate => valine / 2-oxobutanoate => isoleucine (module M00019, complete in this genome):
(1) Pyruvate <=> (S)-2-Acetolactate. (S)-2-Acetolactate + CO2 <=> 2 Pyruvate (R00226, EC 2.2.1.6). Catalysed by acetolactate synthase I/II/III large subunit: ilvB (KHC33_06620); acetolactate synthase I/III small subunit: ilvN (KHC33_06615).
(2) (S)-2-Acetolactate <=> 3-Hydroxy-3-methyl-2-oxobutanoic acid (R05071, EC 1.1.1.86). Catalysed by ketol-acid reductoisomerase: ilvC (KHC33_06635).
(3) 3-Hydroxy-3-methyl-2-oxobutanoic acid <=> (R)-2,3-Dihydroxy-3-methylbutanoate. (R)-2,3-Dihydroxy-3-methylbutanoate + NADP+ <=> 3-Hydroxy-3-methyl-2-oxobutanoic acid + NADPH + H+ (R04440, EC 1.1.1.86). Catalysed by ketol-acid reductoisomerase: ilvC.
- Alternative to steps 2-3: (S)-2-Acetolactate => (R)-2,3-Dihydroxy-3-methylbutanoate. (R)-2,3-Dihydroxy-3-methylbutanoate + NADP+ <=> (S)-2-Acetolactate + NADPH + H+ (R04439, EC 1.1.1.86). Catalysed by ketol-acid reductoisomerase: ilvC.
(4) (R)-2,3-Dihydroxy-3-methylbutanoate <=> 3-Methyl-2-oxobutanoic acid. (R)-2,3-Dihydroxy-3-methylbutanoate <=> 3-Methyl-2-oxobutanoic acid + H2O (R04441, EC 4.2.1.9). Catalysed by dihydroxy-acid dehydratase: ilvD (KHC33_13520).
(5) 3-Methyl-2-oxobutanoic acid <=> L-Valine. L-Valine + 2-Oxoglutarate <=> 3-Methyl-2-oxobutanoic acid + L-Glutamate (R01214, EC 2.6.1.42). Catalysed by branched-chain amino acid aminotransferase: ilvE (KHC33_10010).
(6) New starting compound: 2-Oxobutanoate <=> (S)-2-Aceto-2-hydroxybutanoate. Pyruvate + 2-Oxobutanoate <=> (S)-2-Aceto-2-hydroxybutanoate + CO2 (R08648, EC 2.2.1.6). Catalysed by acetolactate synthase I/II/III large subunit: ilvB; acetolactate synthase I/III small subunit: ilvN.
(7) (S)-2-Aceto-2-hydroxybutanoate <=> (R)-3-Hydroxy-3-methyl-2-oxopentanoate (R05069, EC 1.1.1.86). Catalysed by ketol-acid reductoisomerase: ilvC.
(8) (R)-3-Hydroxy-3-methyl-2-oxopentanoate <=> (R)-2,3-Dihydroxy-3-methylpentanoate. (R)-2,3-Dihydroxy-3-methylpentanoate + NADP+ <=> (R)-3-Hydroxy-3-methyl-2-oxopentanoate + NADPH + H+ (R05068, EC 1.1.1.86). Catalysed by ketol-acid reductoisomerase: ilvC.
(9) (R)-2,3-Dihydroxy-3-methylpentanoate <=> (S)-3-Methyl-2-oxopentanoic acid. (R)-2,3-Dihydroxy-3-methylpentanoate <=> (S)-3-Methyl-2-oxopentanoic acid + H2O (R05070, EC 4.2.1.9). Catalysed by dihydroxy-acid dehydratase: ilvD.
(10) (S)-3-Methyl-2-oxopentanoic acid <=> L-Isoleucine. L-Isoleucine + 2-Oxoglutarate <=> (S)-3-Methyl-2-oxopentanoic acid + L-Glutamate (R02199, EC 2.6.1.42). Catalysed by branched-chain amino acid aminotransferase: ilvE.

Lysine biosynthesis, DAP aminotransferase pathway, aspartate => lysine (module M00527, complete in this genome):
(1) L-Aspartate <=> 4-Phospho-L-aspartate. ATP + L-Aspartate <=> ADP + 4-Phospho-L-aspartate (R00480, EC 2.7.2.4). Catalysed by aspartate kinase: KHC33_01630.
(2) 4-Phospho-L-aspartate <=> L-Aspartate 4-semialdehyde. L-Aspartate 4-semialdehyde + Orthophosphate + NADP+ <=> 4-Phospho-L-aspartate + NADPH + H+ (R02291, EC 1.2.1.11). Catalysed by aspartate-semialdehyde dehydrogenase: asd (KHC33_07305).
(3) L-Aspartate 4-semialdehyde <=> (2S,4S)-4-Hydroxy-2,3,4,5-tetrahydrodipicolinate. L-Aspartate 4-semialdehyde + Pyruvate <=> (2S,4S)-4-Hydroxy-2,3,4,5-tetrahydrodipicolinate + H2O (R10147, EC 4.3.3.7). Catalysed by 4-hydroxy-tetrahydrodipicolinate synthase: dapA (KHC33_07320).
(4) (2S,4S)-4-Hydroxy-2,3,4,5-tetrahydrodipicolinate <=> 2,3,4,5-Tetrahydrodipicolinate. 2,3,4,5-Tetrahydrodipicolinate + NAD+ + H2O <=> (2S,4S)-4-Hydroxy-2,3,4,5-tetrahydrodipicolinate + NADH + H+ (R04198, EC 1.17.1.8). Catalysed by 4-hydroxy-tetrahydrodipicolinate reductase: dapB (KHC33_07315). Alternatively: 2,3,4,5-Tetrahydrodipicolinate + NADP+ + H2O <=> (2S,4S)-4-Hydroxy-2,3,4,5-tetrahydrodipicolinate + NADPH + H+ (R04199, EC 1.17.1.8). Catalysed by 4-hydroxy-tetrahydrodipicolinate reductase: dapB.
(5) 2,3,4,5-Tetrahydrodipicolinate <=> LL-2,6-Diaminoheptanedioate. LL-2,6-Diaminoheptanedioate + 2-Oxoglutarate <=> 2,3,4,5-Tetrahydrodipicolinate + L-Glutamate + H2O (R07613, EC 2.6.1.83). Catalysed by LL-diaminopimelate aminotransferase: KHC33_02195.
(6) LL-2,6-Diaminoheptanedioate <=> meso-2,6-Diaminoheptanedioate (R02735, EC 5.1.1.7). Catalysed by diaminopimelate epimerase: dapF (KHC33_16275).
(7) meso-2,6-Diaminoheptanedioate <=> L-Lysine. meso-2,6-Diaminoheptanedioate <=> L-Lysine + CO2 (R00451, EC 4.1.1.20). Catalysed by diaminopimelate decarboxylase: lysA (KHC33_02200).

C5 isoprenoid biosynthesis, mevalonate pathway, archaea (module M00849, complete in this genome):
(1) Acetyl-CoA <=> Acetoacetyl-CoA. 2 Acetyl-CoA <=> CoA + Acetoacetyl-CoA (R00238, EC 2.3.1.9). Catalysed by acetyl-CoA C-acetyltransferase: KHC33_13460.
(2) Acetoacetyl-CoA + Acetyl-CoA <=> (S)-3-Hydroxy-3-methylglutaryl-CoA. (S)-3-Hydroxy-3-methylglutaryl-CoA + CoA <=> Acetyl-CoA + H2O + Acetoacetyl-CoA (R01978, EC 2.3.3.10). Catalysed by hydroxymethylglutaryl-CoA synthase: KHC33_13455.
(3) (S)-3-Hydroxy-3-methylglutaryl-CoA <=> (R)-Mevalonate. (R)-Mevalonate + CoA + 2 NADP+ <=> (S)-3-Hydroxy-3-methylglutaryl-CoA + 2 NADPH + 2 H+ (R02082, EC 1.1.1.34). Catalysed by hydroxymethylglutaryl-CoA reductase (NADPH): hmgA (KHC33_01880).
(4) (R)-Mevalonate <=> (R)-5-Phosphomevalonate. ATP + (R)-Mevalonate <=> ADP + (R)-5-Phosphomevalonate (R02245, EC 2.7.1.36). Catalysed by mevalonate kinase: mvk (KHC33_02500).
(5) (R)-5-Phosphomevalonate <=> trans-Anhydromevalonate 5-phosphate. (R)-5-Phosphomevalonate <=> trans-Anhydromevalonate 5-phosphate + H2O (R12894, EC 4.2.1.182). Catalysed by phosphomecalonate degydratase small subunit: KHC33_11740; phosphomecalonate degydratase large subunit: KHC33_16800.
(6) trans-Anhydromevalonate 5-phosphate <=> Isopentenyl phosphate. trans-Anhydromevalonate 5-phosphate <=> Isopentenyl phosphate + CO2 (R12895, EC 4.1.1.126). Catalysed by flavin prenyltransferase: KHC33_16810; anhydromevalonate phosphate decarboxylase: KHC33_16805.
(7) From the product of step 3: (R)-Mevalonate <=> (R)-Mevalonate 3-phosphate. Reaction R10779. No gene is listed for this step.
(8) (R)-Mevalonate 3-phosphate <=> (R)-Mevalonate 3,5-bisphosphate. Reaction R10780. No gene is listed for this step.
(9) (R)-Mevalonate 3,5-bisphosphate <=> Isopentenyl phosphate. Reaction R10781. No gene is listed for this step.
(10) Isopentenyl phosphate <=> Isopentenyl diphosphate. ATP + Isopentenyl phosphate <=> ADP + Isopentenyl diphosphate (R10093, EC 2.7.4.26). Catalysed by isopentenyl phosphate kinase: KHC33_02505.
(11) Isopentenyl diphosphate <=> Dimethylallyl diphosphate (R01123, EC 5.3.3.2). Catalysed by isopentenyl-diphosphate Delta-isomerase: fni (KHC33_02510).

Tryptophan biosynthesis, chorismate => tryptophan (module M00023, complete in this genome):
(1) Chorismate <=> Anthranilate. Chorismate + Ammonia <=> Anthranilate + Pyruvate + H2O (R00985, EC 4.1.3.27). Catalysed by anthranilate synthase component I: KHC33_05485; anthranilate synthase component II: KHC33_05480. Alternatively: Chorismate + L-Glutamine <=> Anthranilate + Pyruvate + L-Glutamate (R00986, EC 4.1.3.27). Catalysed by anthranilate synthase component I: KHC33_05485; anthranilate synthase component II: KHC33_05480.
(2) Anthranilate <=> N-(5-Phospho-D-ribosyl)anthranilate. N-(5-Phospho-D-ribosyl)anthranilate + Diphosphate <=> Anthranilate + 5-Phospho-alpha-D-ribose 1-diphosphate (R01073, EC 2.4.2.18). Catalysed by anthranilate phosphoribosyltransferase: trpD (KHC33_05475).
(3) N-(5-Phospho-D-ribosyl)anthranilate <=> 1-(2-Carboxyphenylamino)-1-deoxy-D-ribulose 5-phosphate (R03509, EC 5.3.1.24). Catalysed by phosphoribosylanthranilate isomerase: KHC33_05465.
(4) 1-(2-Carboxyphenylamino)-1-deoxy-D-ribulose 5-phosphate <=> Indoleglycerol phosphate. 1-(2-Carboxyphenylamino)-1-deoxy-D-ribulose 5-phosphate <=> Indoleglycerol phosphate + CO2 + H2O (R03508, EC 4.1.1.48). Catalysed by indole-3-glycerol phosphate synthase: KHC33_05470.
(5) Indoleglycerol phosphate <=> L-Tryptophan. L-Serine + Indoleglycerol phosphate <=> L-Tryptophan + D-Glyceraldehyde 3-phosphate + H2O (R02722, EC 4.2.1.20). Catalysed by tryptophan synthase alpha chain: KHC33_05455; tryptophan synthase beta chain: trpB (KHC33_05460).

Leucine biosynthesis, 2-oxoisovalerate => 2-oxoisocaproate (module M00432, complete in this genome):
(1) 3-Methyl-2-oxobutanoic acid + Acetyl-CoA <=> alpha-Isopropylmalate. alpha-Isopropylmalate + CoA <=> Acetyl-CoA + 3-Methyl-2-oxobutanoic acid + H2O (R01213, EC 2.3.3.13). Catalysed by 2-isopropylmalate synthase: KHC33_15785.
(2) alpha-Isopropylmalate <=> (2R,3S)-3-Isopropylmalate. alpha-Isopropylmalate <=> 2-Isopropylmaleate + H2O (R03968, EC 4.2.1.33). Catalysed by 3-isopropylmalate/(R)-2-methylmalate dehydratase large subunit: KHC33_15780; 3-isopropylmalate/(R)-2-methylmalate dehydratase small subunit: KHC33_15775. Then: (2R,3S)-3-Isopropylmalate <=> 2-Isopropylmaleate + H2O (R04001, EC 4.2.1.33). Catalysed by 3-isopropylmalate/(R)-2-methylmalate dehydratase large subunit: KHC33_15780; 3-isopropylmalate/(R)-2-methylmalate dehydratase small subunit: KHC33_15775.
(3) (2R,3S)-3-Isopropylmalate => 4-Methyl-2-oxopentanoate. (2R,3S)-3-Isopropylmalate + NAD+ <=> (2S)-2-Isopropyl-3-oxosuccinate + NADH + H+ (R04426, EC 1.1.1.85). Catalysed by 3-isopropylmalate dehydrogenase: KHC33_15770. Then: 4-Methyl-2-oxopentanoate + CO2 <=> (2S)-2-Isopropyl-3-oxosuccinate (R01652). Non-enzymatic.

dTDP-L-Rha biosynthesis, Glc-1P => dTDP-L-Rha (module M00793, complete in this genome):
(1) D-Glucose 1-phosphate <=> dTDP-glucose. dTTP + D-Glucose 1-phosphate <=> Diphosphate + dTDP-glucose (R02328, EC 2.7.7.24). Catalysed by glucose-1-phosphate thymidylyltransferase: rfbA (KHC33_01540), KHC33_02675; UDP-N-acetylglucosamine diphosphorylase / glucose-1-phosphate thymidylyltransferase / UDP-N-acetylgalactosamine diphosphorylase / glucosamine-1-phosphate N-acetyltransferase / galactosamine-1-phosphate N-acetyltransferase: KHC33_02680.
(2) dTDP-glucose <=> dTDP-4-oxo-6-deoxy-D-glucose. dTDP-glucose <=> dTDP-4-oxo-6-deoxy-D-glucose + H2O (R06513, EC 4.2.1.46). Catalysed by dTDP-glucose 4,6-dehydratase: rfbB (KHC33_01555).
(3) dTDP-4-oxo-6-deoxy-D-glucose <=> dTDP-4-dehydro-beta-L-rhamnose (R06514, EC 5.1.3.13). Catalysed by dTDP-4-dehydrorhamnose 3,5-epimerase: KHC33_01000, rfbC (KHC33_01545).
(4) dTDP-4-dehydro-beta-L-rhamnose <=> dTDP-L-rhamnose. dTDP-L-rhamnose + NADP+ <=> dTDP-4-dehydro-beta-L-rhamnose + NADPH + H+ (R02777, EC 1.1.1.133). Catalysed by dTDP-4-dehydrorhamnose reductase: rfbD (KHC33_01550).

C10-C20 isoprenoid biosynthesis, bacteria (module M00364, complete in this genome):
(1) Dimethylallyl diphosphate + Isopentenyl diphosphate <=> Geranyl diphosphate. Dimethylallyl diphosphate + Isopentenyl diphosphate <=> Diphosphate + Geranyl diphosphate (R01658, EC 2.5.1.1). Catalysed by geranylgeranyl diphosphate synthase, type I: KHC33_02520.
(2) Geranyl diphosphate + Isopentenyl diphosphate <=> trans,trans-Farnesyl diphosphate. Geranyl diphosphate + Isopentenyl diphosphate <=> Diphosphate + trans,trans-Farnesyl diphosphate (R02003, EC 2.5.1.10). Catalysed by geranylgeranyl diphosphate synthase, type I: KHC33_02520.
(3) trans,trans-Farnesyl diphosphate + Isopentenyl diphosphate <=> Geranylgeranyl diphosphate. trans,trans-Farnesyl diphosphate + Isopentenyl diphosphate <=> Diphosphate + Geranylgeranyl diphosphate (R02061, EC 2.5.1.29). Catalysed by geranylgeranyl diphosphate synthase, type I: KHC33_02520.

Heme biosynthesis, archaea, siroheme => heme (module M00847, complete in this genome):
(1) Siroheme <=> 12,18-Didecarboxysiroheme. Siroheme <=> 12,18-Didecarboxysiroheme + 2 CO2 (R12000, EC 4.1.1.111). Catalysed by siroheme decarboxylase: KHC33_07220, KHC33_07225.
(2) 12,18-Didecarboxysiroheme <=> Fe-coproporphyrin III (R12001). Catalysed by Fe-coproporphyrin III synthase: KHC33_07230.
(3) Fe-coproporphyrin III <=> Heme. Fe-coproporphyrin III + 2 S-Adenosyl-L-methionine <=> Heme + 2 CO2 + 2 5'-Deoxyadenosine + 2 L-Methionine (R12002, EC 1.3.98.6). Catalysed by AdoMet-dependent heme synthase: KHC33_07215.

Cysteine biosynthesis, serine => cysteine (module M00021, complete in this genome):
(1) L-Serine <=> O-Acetyl-L-serine. L-Serine + Acetyl-CoA <=> O-Acetyl-L-serine + CoA (R00586, EC 2.3.1.30). Catalysed by serine O-acetyltransferase: cysE (KHC33_15470).
(2) O-Acetyl-L-serine + Hydrogen sulfide <=> L-Cysteine. O-Acetyl-L-serine + Hydrogen sulfide <=> L-Cysteine + Acetate (R00897, EC 2.5.1.47). Catalysed by cysteine synthase: cysK (KHC33_15325).

Histidine biosynthesis, PRPP => histidine (module M00026, partly present):
(1) 5-Phospho-alpha-D-ribose 1-diphosphate <=> 1-(5-Phospho-D-ribosyl)-ATP. 1-(5-Phospho-D-ribosyl)-ATP + Diphosphate <=> ATP + 5-Phospho-alpha-D-ribose 1-diphosphate (R01071, EC 2.4.2.17). Catalysed by ATP phosphoribosyltransferase: KHC33_09100, KHC33_14205.
(2) 1-(5-Phospho-D-ribosyl)-ATP <=> Phosphoribosyl-AMP. 1-(5-Phospho-D-ribosyl)-ATP + H2O <=> Phosphoribosyl-AMP + Diphosphate (R04035, EC 3.6.1.31). Catalysed by phosphoribosyl-ATP pyrophosphohydrolase: hisE (KHC33_09665).
(3) Phosphoribosyl-AMP <=> 5-(5-Phospho-D-ribosylaminoformimino)-1-(5-phosphoribosyl)-imidazole-4-carboxamide. Phosphoribosyl-AMP + H2O <=> 5-(5-Phospho-D-ribosylaminoformimino)-1-(5-phosphoribosyl)-imidazole-4-carboxamide (R04037, EC 3.5.4.19). Catalysed by phosphoribosyl-AMP cyclohydrolase: hisI (KHC33_14190).
(4) 5-(5-Phospho-D-ribosylaminoformimino)-1-(5-phosphoribosyl)-imidazole-4-carboxamide <=> N-(5'-Phospho-D-1'-ribulosylformimino)-5-amino-1-(5''-phospho-D-ribosyl)-4-imidazolecarboxamide (R04640, EC 5.3.1.16). Catalysed by phosphoribosylformimino-5-aminoimidazole carboxamide ribotide isomerase: KHC33_03465, KHC33_09105.
(5) N-(5'-Phospho-D-1'-ribulosylformimino)-5-amino-1-(5''-phospho-D-ribosyl)-4-imidazolecarboxamide <=> D-erythro-1-(Imidazol-4-yl)glycerol 3-phosphate. N-(5'-Phospho-D-1'-ribulosylformimino)-5-amino-1-(5''-phospho-D-ribosyl)-4-imidazolecarboxamide + L-Glutamine <=> D-erythro-1-(Imidazol-4-yl)glycerol 3-phosphate + 1-(5'-Phosphoribosyl)-5-amino-4-imidazolecarboxamide + L-Glutamate (R04558, EC 4.3.2.10). Catalysed by imidazole glycerol-phosphate synthase subunit HisF: hisF (KHC33_08920); imidazole glycerol-phosphate synthase subunit HisH: hisH (KHC33_03730).
(6) D-erythro-1-(Imidazol-4-yl)glycerol 3-phosphate <=> 3-(Imidazol-4-yl)-2-oxopropyl phosphate. D-erythro-1-(Imidazol-4-yl)glycerol 3-phosphate <=> 3-(Imidazol-4-yl)-2-oxopropyl phosphate + H2O (R03457, EC 4.2.1.19). Catalysed by imidazoleglycerol-phosphate dehydratase: hisB (KHC33_09110).
(7) 3-(Imidazol-4-yl)-2-oxopropyl phosphate <=> L-Histidinol phosphate. L-Histidinol phosphate + 2-Oxoglutarate <=> 3-(Imidazol-4-yl)-2-oxopropyl phosphate + L-Glutamate (R03243, EC 2.6.1.9). Catalysed by histidinol-phosphate aminotransferase: KHC33_00455.
(8) L-Histidinol phosphate <=> L-Histidinol. Reaction R03013. No gene is listed for this step.
(9) L-Histidinol <=> L-Histidinal. L-Histidinol + NAD+ <=> L-Histidinal + NADH + H+ (R03012, EC 1.1.1.23). Catalysed by histidinol dehydrogenase: hisD (KHC33_00495).
(10) L-Histidinal <=> L-Histidine. L-Histidinal + H2O + NAD+ <=> L-Histidine + NADH + H+ (R01163, EC 1.1.1.23). Catalysed by histidinol dehydrogenase: hisD.

Siroheme biosynthesis, glutamyl-tRNA => siroheme (module M00846, partly present):
(1) L-Glutamyl-tRNA(Glu) <=> (S)-4-Amino-5-oxopentanoate. L-Glutamyl-tRNA(Glu) + NADPH + H+ <=> (S)-4-Amino-5-oxopentanoate + tRNA(Glu) + NADP+ (R04109, EC 1.2.1.70). Catalysed by glutamyl-tRNA reductase: hemA (KHC33_03870).
(2) (S)-4-Amino-5-oxopentanoate <=> 5-Aminolevulinate. 5-Aminolevulinate <=> (S)-4-Amino-5-oxopentanoate (R02272, EC 5.4.3.8). Catalysed by glutamate-1-semialdehyde 2,1-aminomutase: hemL (KHC33_03880).
(3) 5-Aminolevulinate <=> Porphobilinogen. 2 5-Aminolevulinate <=> Porphobilinogen + 2 H2O (R00036, EC 4.2.1.24). Catalysed by porphobilinogen synthase: hemB (KHC33_03875).
(4) Porphobilinogen <=> Hydroxymethylbilane. 4 Porphobilinogen + H2O <=> Hydroxymethylbilane + 4 Ammonia (R00084, EC 2.5.1.61). Catalysed by hydroxymethylbilane synthase: hemC (KHC33_03885).
(5) Hydroxymethylbilane <=> Uroporphyrinogen III. Hydroxymethylbilane <=> Uroporphyrinogen III + H2O (R03165, EC 4.2.1.75). Catalysed by uroporphyrinogen-III synthase: KHC33_15755.
(6) Uroporphyrinogen III <=> Precorrin 2. 2 S-Adenosyl-L-methionine + Uroporphyrinogen III <=> 2 S-Adenosyl-L-homocysteine + Precorrin 2 (R03194, EC 2.1.1.107). Catalysed by uroporphyrin-III C-methyltransferase: cobA (KHC33_03890).
(7) Precorrin 2 <=> Sirohydrochlorin. Precorrin 2 + NAD+ <=> Sirohydrochlorin + NADH + H+ (R03947, EC 1.3.1.76). Catalysed by precorrin-2 dehydrogenase: KHC33_03865.
(8) Sirohydrochlorin <=> Siroheme. Reaction R02864. No gene is listed for this step.

Threonine biosynthesis, aspartate => homoserine => threonine (module M00018, partly present):
(1) L-Aspartate <=> 4-Phospho-L-aspartate. Reaction R00480 (KHC33_01630), as in step 1 of module M00527.
(2) 4-Phospho-L-aspartate <=> L-Aspartate 4-semialdehyde. Reaction R02291 (asd), as in step 2 of module M00527.
(3) L-Aspartate 4-semialdehyde <=> L-Homoserine. L-Homoserine + NAD+ <=> L-Aspartate 4-semialdehyde + NADH + H+ (R01773, EC 1.1.1.3). Catalysed by homoserine dehydrogenase: KHC33_16165. Alternatively: L-Homoserine + NADP+ <=> L-Aspartate 4-semialdehyde + NADPH + H+ (R01775, EC 1.1.1.3). Catalysed by homoserine dehydrogenase: KHC33_16165.
(4) L-Homoserine <=> O-Phospho-L-homoserine. Reaction R01771. No gene is listed for this step.
(5) O-Phospho-L-homoserine <=> L-Threonine. O-Phospho-L-homoserine + H2O <=> L-Threonine + Orthophosphate (R01466, EC 4.2.3.1). Catalysed by threonine synthase: KHC33_06310.

Ornithine-ammonia cycle (module M00978, partly present):
(1) Ammonia <=> L-Glutamine. ATP + L-Glutamate + Ammonia <=> ADP + Orthophosphate + L-Glutamine (R00253, EC 6.3.1.2). Catalysed by glutamine synthetase: glnA (KHC33_09720).
(2) L-Glutamine <=> Carbamoyl phosphate. 2 ATP + L-Glutamine + HCO3- + H2O <=> 2 ADP + Orthophosphate + L-Glutamate + Carbamoyl phosphate (R00575, EC 6.3.5.5). Catalysed by carbamoyl-phosphate synthase large subunit: KHC33_01425, carB (KHC33_04765); carbamoyl-phosphate synthase small subunit: carA (KHC33_04760).
(3) Carbamoyl phosphate <=> L-Citrulline. Carbamoyl phosphate + L-Ornithine <=> Orthophosphate + L-Citrulline (R01398, EC 2.1.3.3). Catalysed by ornithine carbamoyltransferase: argF (KHC33_08565).
(4) L-Citrulline <=> N-(L-Arginino)succinate. ATP + L-Citrulline + L-Aspartate <=> AMP + Diphosphate + N-(L-Arginino)succinate (R01954, EC 6.3.4.5). Catalysed by argininosuccinate synthase: KHC33_04770.
(5) N-(L-Arginino)succinate <=> L-Arginine. N-(L-Arginino)succinate <=> Fumarate + L-Arginine (R01086, EC 4.3.2.1). Catalysed by argininosuccinate lyase: argH (KHC33_04595).
(6) L-Arginine <=> CO2 + Ammonia. Reaction R13308. No gene is listed for this step.

Shikimate pathway, phosphoenolpyruvate + erythrose-4P => chorismate (module M00022, partly present):
(1) Phosphoenolpyruvate + D-Erythrose 4-phosphate <=> 2-Dehydro-3-deoxy-D-arabino-heptonate 7-phosphate. Reaction R01826. No gene is listed for this step.
(2) 2-Dehydro-3-deoxy-D-arabino-heptonate 7-phosphate <=> 3-Dehydroquinate. Reaction R03083. No gene is listed for this step.
(3) 3-Dehydroquinate <=> 3-Dehydroshikimate. 3-Dehydroquinate <=> 3-Dehydroshikimate + H2O (R03084, EC 4.2.1.10). Catalysed by 3-dehydroquinate dehydratase I: KHC33_08795.
(4) 3-Dehydroshikimate <=> Shikimate. Reaction R02413. No gene is listed for this step.
(5) Shikimate <=> Shikimate 3-phosphate. ATP + Shikimate <=> ADP + Shikimate 3-phosphate (R02412, EC 2.7.1.71). Catalysed by shikimate kinase: KHC33_12615, KHC33_12630.
(6) Shikimate 3-phosphate <=> 5-O-(1-Carboxyvinyl)-3-phosphoshikimate. Phosphoenolpyruvate + Shikimate 3-phosphate <=> Orthophosphate + 5-O-(1-Carboxyvinyl)-3-phosphoshikimate (R03460, EC 2.5.1.19). Catalysed by 3-phosphoshikimate 1-carboxyvinyltransferase: aroA (KHC33_11790).
(7) 5-O-(1-Carboxyvinyl)-3-phosphoshikimate <=> Chorismate. 5-O-(1-Carboxyvinyl)-3-phosphoshikimate <=> Chorismate + Orthophosphate (R01714, EC 4.2.3.5). Catalysed by chorismate synthase: KHC33_11800.

Phenylalanine biosynthesis, chorismate => phenylpyruvate => phenylalanine (module M00024, partly present):
(1) Chorismate <=> Prephenate (R01715, EC 5.4.99.5). Catalysed by chorismate mutase: KHC33_00550; chorismate mutase / prephenate dehydratase: KHC33_11785.
(2) Prephenate <=> Phenylpyruvate. Prephenate <=> Phenylpyruvate + H2O + CO2 (R01373, EC 4.2.1.51). Catalysed by chorismate mutase / prephenate dehydratase: KHC33_11785.
(3) Phenylpyruvate <=> L-Phenylalanine. L-Phenylalanine + 2-Oxoglutarate <=> Phenylpyruvate + L-Glutamate (R00694, EC 2.6.1.1, 2.6.1.9). Catalysed by aspartate aminotransferase: KHC33_00040, KHC33_07485, KHC33_09155; histidinol-phosphate aminotransferase: KHC33_00455.

Further reactions:
- L-Glutamate <=> L-Glutamyl-tRNA(Glu). tRNA(Glu) + L-Glutamate + ATP <=> L-Glutamyl-tRNA(Glu) + Diphosphate + AMP (R05578, EC 6.1.1.17). Catalysed by glutamyl-tRNA synthetase: KHC33_02525.
- D-Ribulose 1,5-bisphosphate <=> 2-Phosphoglycolate + 3-Phospho-D-glycerate. D-Ribulose 1,5-bisphosphate + Oxygen <=> 3-Phospho-D-glycerate + 2-Phosphoglycolate (R03140, EC 4.1.1.39). Catalysed by ribulose-bisphosphate carboxylase large chain: KHC33_16270.
- 2-Phosphoglycolate <=> Glycolate. 2-Phosphoglycolate + H2O <=> Glycolate + Orthophosphate (R01334, EC 3.1.3.18). Catalysed by phosphoglycolate phosphatase: KHC33_02215.
- Glyoxylate + L-Glutamate <=> 2-Oxoglutarate + Glycine. Glycine + 2-Oxoglutarate <=> Glyoxylate + L-Glutamate (R00372, EC 2.6.1.-). Catalysed by 2-aminoadipate transaminase: KHC33_00405, KHC33_07475.
- Glycine <=> L-Serine. 5,10-Methylenetetrahydrofolate + Glycine + H2O <=> Tetrahydrofolate + L-Serine (R00945, EC 2.1.2.1). Catalysed by glycine hydroxymethyltransferase: KHC33_04005.
- Glycine <=> Ammonia. Glycine + Tetrahydrofolate + NAD+ <=> 5,10-Methylenetetrahydrofolate + Ammonia + CO2 + NADH + H+ (R01221, EC 1.4.1.27). Catalysed by dihydrolipoyl dehydrogenase: KHC33_03440.
- D-Ribulose 5-phosphate <=> L-3,4-Dihydroxybutan-2-one 4-phosphate. D-Ribulose 5-phosphate <=> L-3,4-Dihydroxybutan-2-one 4-phosphate + Formate (R07281, EC 4.1.99.12). Catalysed by 3,4-dihydroxy 2-butanone 4-phosphate synthase: ribB (KHC33_06700).
- 5-Amino-6-(1-D-ribitylamino)uracil + L-3,4-Dihydroxybutan-2-one 4-phosphate <=> 6,7-Dimethyl-8-(D-ribityl)lumazine. 5-Amino-6-(1-D-ribitylamino)uracil + L-3,4-Dihydroxybutan-2-one 4-phosphate <=> 6,7-Dimethyl-8-(D-ribityl)lumazine + 2 H2O + Orthophosphate (R04457, EC 2.5.1.78). Catalysed by 6,7-dimethyl-8-ribityllumazine synthase: ribH (KHC33_00035).
- 6,7-Dimethyl-8-(D-ribityl)lumazine <=> Riboflavin. 2 6,7-Dimethyl-8-(D-ribityl)lumazine <=> Riboflavin + 5-Amino-6-(1-D-ribitylamino)uracil (R00066, EC 2.5.1.9). Catalysed by riboflavin synthase: ribC (KHC33_00030).
- FMN <=> FAD. ATP + FMN <=> Diphosphate + FAD (R00161, EC 2.7.7.2). Catalysed by FAD synthetase: KHC33_16505.
- 4-Hydroxy-3-polyprenylbenzoate <=> 2-Polyprenylphenol. 2-Polyprenylphenol + CO2 <=> 4-Hydroxy-3-polyprenylbenzoate (R04985, EC 4.1.1.98). Catalysed by flavin prenyltransferase: KHC33_16810.
- D-Fructose 6-phosphate <=> D-Mannose 6-phosphate. D-Mannose 6-phosphate <=> D-Fructose 6-phosphate (R00772, EC 5.3.1.8). Catalysed by mannose-1-phosphate guanylyltransferase / mannose-6-phosphate isomerase: KHC33_01575.
- D-Mannose 6-phosphate <=> D-Mannose 1-phosphate (R01818, EC 5.4.2.8). Catalysed by phosphomannomutase / phosphoglucomutase: glmM (KHC33_08080).
- D-Mannose 1-phosphate <=> GDP-mannose. GTP + D-Mannose 1-phosphate <=> Diphosphate + GDP-mannose (R00885, EC 2.7.7.13). Catalysed by mannose-1-phosphate guanylyltransferase: KHC33_03510; mannose-1-phosphate guanylyltransferase / mannose-6-phosphate isomerase: KHC33_01575.
- Indoleglycerol phosphate <=> Indole. Indoleglycerol phosphate <=> Indole + D-Glyceraldehyde 3-phosphate (R02340, EC 4.2.1.20). Catalysed by tryptophan synthase alpha chain: KHC33_05455; tryptophan synthase beta chain: trpB.
- L-Methionine <=> S-Adenosyl-L-methionine. Orthophosphate + Diphosphate + S-Adenosyl-L-methionine <=> ATP + L-Methionine + H2O (R00177, EC 2.5.1.6). Catalysed by S-adenosylmethionine synthetase: KHC33_09095.
- (S)-Malate <=> Oxaloacetate. (S)-Malate + NAD+ <=> Oxaloacetate + NADH + H+ (R00342, EC 1.1.1.37). Catalysed by malate dehydrogenase: KHC33_08285, KHC33_15880.
- L-Aspartate <=> beta-Alanine. L-Aspartate <=> beta-Alanine + CO2 (R00489, EC 4.1.1.11). Catalysed by tyrosine decarboxylase / aspartate 1-decarboxylase: mfnA (KHC33_03555).
- L-Arogenate <=> L-Phenylalanine. L-Arogenate <=> L-Phenylalanine + H2O + CO2 (R00691, EC 4.2.1.51). Catalysed by chorismate mutase / prephenate dehydratase: KHC33_11785.
- trans,trans-Farnesyl diphosphate <=> di-trans,poly-cis-Undecaprenyl diphosphate. trans,trans-Farnesyl diphosphate + 8 Isopentenyl diphosphate <=> di-trans,poly-cis-Undecaprenyl diphosphate + 8 Diphosphate (R06447, EC 2.5.1.31). Catalysed by undecaprenyl diphosphate synthase: KHC33_09685.
- Acetate <=> Acetyl-CoA. ATP + Acetate + CoA <=> AMP + Diphosphate + Acetyl-CoA (R00235, EC 6.2.1.1). Catalysed by acetyl-CoA synthetase: acs (KHC33_05830), acs (KHC33_08670), KHC33_10510, acs (KHC33_12530), KHC33_16565.
- Malonyl-CoA <=> Dodecanoyl-[acyl-carrier protein]. Malonyl-CoA + Acetyl-CoA <=> Dodecanoyl-[acyl-carrier protein] (R11671). Catalysed by 3-oxoacyl-[acyl-carrier protein] reductase: KHC33_00950, KHC33_00955.
- L-Aspartate <=> Oxaloacetate. L-Aspartate + 2-Oxoglutarate <=> Oxaloacetate + L-Glutamate (R00355, EC 2.6.1.1). Catalysed by aspartate aminotransferase: KHC33_00040, KHC33_07485, KHC33_09155.
- Glycerone phosphate <=> sn-Glycerol 1-phosphate. sn-Glycerol 1-phosphate + NAD+ <=> Glycerone phosphate + NADH + H+ (R05679, EC 1.1.1.261). Catalysed by glycerol-1-phosphate dehydrogenase [NAD(P)+]: KHC33_08445.
- sn-Glycerol 1-phosphate <=> 3-(O-Geranylgeranyl)-sn-glycerol 1-phosphate. Geranylgeranyl diphosphate + sn-Glycerol 1-phosphate <=> Diphosphate + 3-(O-Geranylgeranyl)-sn-glycerol 1-phosphate (R04158, EC 2.5.1.41). Catalysed by phosphoglycerol geranylgeranyltransferase: KHC33_11900.
